Mitochondrial transport - lipids in Homo sapiens
Subsystem of S1SBMLmodel (csiharath/Mitocore_Calpainopathy), a genome-scale metabolic model of Homo sapiens. It holds 3 reactions and 13 genes.

1. PCFLOPm phosphatidylcholine flippase
   H2O [cytosol] + ATP [cytosol] + Phosphatidylcholine [cytosol] → H [cytosol] + ADP [cytosol] + Orthophosphate [cytosol] + Phosphatidylcholine [mitochondrion]
   Genes: (ATP8A1 or ATP8B2 or ATP8B1 or ATP8B4 or ATP9A or ATP9B or ATP10A or ATP10D or ATP11A or ATP11B or ATP11C) and (CDC50A or CDC50B)

2. PSFLIPm phosphatidylserine flippase
   H2O [cytosol] + ATP [cytosol] + Phosphatidylserine [cytosol] → H [cytosol] + ADP [cytosol] + Orthophosphate [cytosol] + Phosphatidylserine [mitochondrion]
   Genes: (ATP8A1 or ATP8B2 or ATP8B1 or ATP8B4 or ATP9A or ATP9B or ATP10A or ATP10D or ATP11A or ATP11B or ATP11C) and (CDC50A or CDC50B)

3. PEFLIPm phosphatidylethanolamine flippase
   H2O [cytosol] + ATP [cytosol] + Phosphatidylethanolamine [cytosol] → H [cytosol] + ADP [cytosol] + Orthophosphate [cytosol] + Phosphatidylethanolamine [mitochondrion]
   Genes: (ATP8A1 or ATP8B2 or ATP8B1 or ATP8B4 or ATP9A or ATP9B or ATP10A or ATP10D or ATP11A or ATP11B or ATP11C) and (CDC50A or CDC50B)

Genes: ATP8A1, ATP8B2, ATP8B1, ATP8B4, ATP9A, ATP9B, ATP10A, ATP10D, ATP11A, ATP11B, ATP11C, CDC50A, CDC50B